Glycerolipid metabolism in an organism or community that the file does not name
Subsystem of GCF_009874155.1 (pascalaldo/bigg_models_data), a genome-scale metabolic model of an organism or community that the file does not name. It holds 3 reactions and 3 genes.
The model file names no subsystems; reactions are grouped by the subsystem or pathway that their identifiers have in BiGG, VMH, KEGG or MetaCyc, so a group may be only a fragment of its pathway.

1. Alcohol dehydrogenase  glycerol  NADP (ALCD19y), EC 1.1.1.2, 1.1.1.21, 1.1.1.372, 1.1.1.72
   D-Glyceraldehyde + H+ + NADPH <=> Glycerol + NADP+  (cytosol)
   Genes: CLOINNGCF_009874155_04035
   Rhea 23592, 23593; KEGG R01041; MetaNetX MNXR95711

2. Dihydroxyacetone kinase (DHAK), EC 2.7.1.29
   ATP + Dihydroxyacetone => ADP + Dihydroxyacetone phosphate + H+  (cytosol)
   Genes: CLOINNGCF_009874155_16015
   Rhea 15773, 15774; KEGG R01011; MetaNetX MNXR97361

3. D-Glyceraldehyde dehydrogenase (GLYALDDr), EC 1.2.1.3
   D-Glyceraldehyde + H2O + NAD+ => (R)-Glycerate + 2 H+ + NADH  (cytosol)
   Genes: CLOINNGCF_009874155_19380
   Rhea 30783, 30784; KEGG R01752; MetaNetX MNXR100310